One subsystem of C_beijerinckii_791 (DriesClose/Validation-PaRMMoSaHN), a genome-scale metabolic model of an organism or community that the file does not name: 6 reactions and 4 genes.

1. N6-(1,2-dicarboxyethyl)AMP AMP-lyase (fumarate-forming), EC 4.3.2.2
   Adenylosuccinate <-> AMP + Fumarate  (cytosol)
   Genes: HFBJIN_06850

2. 1-(5'-Phosphoribosyl)-5-amino-4-(N-succinocarboxamide)-imidazole AMP-lyase, EC 4.3.2.2
   SAICAR <-> H+ + Fumarate + AICAR  (cytosol)
   Genes: HFBJIN_06850

3. 10-Formyltetrahydrofolate:5'-phosphoribosyl-5-amino-4-imidazolecarboxamide formyltransferase, EC 2.1.2.3
   10-Formyltetrahydrofolate + AICAR <-> Tetrahydrofolate + FAICAR  (cytosol)
   Genes: HFBJIN_05740

4. IMP 1,2-hydrolase (decyclizing), EC 3.5.4.10
   H2O + IMP <-> FAICAR  (cytosol)
   Genes: HFBJIN_05740

5. NCAIR synthetase and NCAIR mutase
   ATP + H2CO3 + AIR -> Phosphate + H+ + ADP + 5'-Phosphoribosyl-4-carboxy-5-aminoimidazole  (cytosol)
   Genes: HFBJIN_03070

6. 1-(5-Phosphoribosyl)-5-amino-4-carboxyimidazole:L-aspartate ligase (ADP-forming), EC 6.3.2.6
   ATP + L-Aspartate + 5'-Phosphoribosyl-4-carboxy-5-aminoimidazole -> Phosphate + H+ + ADP + SAICAR  (cytosol)
   Genes: HFBJIN_05720

Genes: HFBJIN_06850, HFBJIN_05740, HFBJIN_05720, HFBJIN_03070

Subsystem: IMPSYN-HIGH-HCO3